Reactions with no subsystem in an organism or community that the file does not name
Subsystem of iJL197 (jclachance/iJL208), a genome-scale metabolic model of an organism or community that the file does not name. It holds 5 reactions and 1 gene.

- GTP + H+ + D-Mannose 1-phosphate -> GDP-D-mannose + Phosphate in the cytosol. Mannose-1-phosphate guanylyltransferase (GDP) (EC 2.7.7.22), encoded by Mfl278.
- ATP + D-Tagatose 6-phosphate <-> ADP + H+ + D-Tagatose 1,6-biphosphate in the cytosol. Phosphofructokinase tagatose (EC 2.7.1.11, 2.7.1.144, 2.7.1.56), no gene assigned.
- ATP + Sedoheptulose 7-phosphate <-> ADP + H+ + Sedoheptulose 1,7-bisphosphate in the cytosol. Phosphofructokinase Sedoheptulose (EC 2.7.1, 2.7.1.11), no gene assigned.
- 0.501149 L-Alanyl-tRNA(Ala) + 0.10969 L-Arginyl-tRNA(Arg) + 0.237151 L-Asparaginyl-tRNA(Asn) + 0.215942 L-Aspartyl-tRNA(Asp) + 0.264309 ATP + 0.0207928 Calcium + 0.0235053 Chloride + 0.0141403 Co2+ + 0.100758 CTP + 0.0131139 Cu2+ + 0.0225456 L-Cysteinyl-tRNA(Cys) + 0.0181164 dATP + 0.00726675 dCTP + 0.00638056 dGTP + 0.018655 dTTP + 0.286069 L-Glutamyl-tRNA(Glu) + 0.524201 Glycyl-tRNA(Gly) + 0.116568 GTP + 0.0462917 L-Histidyl-tRNA(His) + 0.349182 L-Isoleucyl-tRNA(Ile) + 0.0213138 potassium + 0.33252 L-Leucyl-tRNA(Leu) + 0.373455 L-Lysine-tRNA (Lys) + 0.0884883 L-Methionyl-tRNA (Met) + 0.0342865 magnesium + 0.0151686 Mn2+ + 0.00521037 Molybdate + 0.036248 Sodium + 0.0461976 Ammonium + 0.0141981 Nickel + 0.11983 L-Phenylalanyl-tRNA(Phe) + 0.137718 L-Prolyl-tRNA(Pro) + 0.303266 L-Seryl-tRNA(Ser) + 0.266496 L-Threonyl-tRNA(Thr) + 0.0167442 L-Tryptophanyl-tRNA(Trp) + 0.0821225 L-Tyrosyl-tRNA(Tyr) + 0.211314 UTP + 0.331687 L-Valyl-tRNA(Val) + 0.0127403 Zinc -> 0.0504187 Diphosphate + 0.501149 tRNA(Ala) + 0.10969 tRNA(Arg) + 0.237151 tRNA(Asn) + 0.215942 tRNA(Asp) + 0.0225456 tRNA(Cys) + 0.286069 tRNA (Glu) + 0.524201 tRNA(Gly) + 0.0462917 tRNA(His) + 0.349182 tRNA(Ile) + 0.33252 tRNA(Leu) + 0.373455 tRNA(Lys) + 0.0884883 tRNA(Met) + 0.11983 tRNA(Phe) + 0.137718 tRNA(Pro) + 0.303266 tRNA(Ser) + 0.266496 tRNA(Thr) + 0.0167442 tRNA(Trp) + 0.0821225 tRNA(Tyr) + 0.331687 tRNA(Val) in the cytosol. Biomass objective function, no gene assigned.
- 0.501149 L-Alanyl-tRNA(Ala) + 0.10969 L-Arginyl-tRNA(Arg) + 0.237151 L-Asparaginyl-tRNA(Asn) + 0.215942 L-Aspartyl-tRNA(Asp) + 0.264309 ATP + 0.100758 CTP + 0.0225456 L-Cysteinyl-tRNA(Cys) + 0.0181164 dATP + 0.00726675 dCTP + 0.00638056 dGTP + 0.018655 dTTP + 0.286069 L-Glutamyl-tRNA(Glu) + 0.524201 Glycyl-tRNA(Gly) + 0.116568 GTP + 0.0462917 L-Histidyl-tRNA(His) + 0.349182 L-Isoleucyl-tRNA(Ile) + 0.33252 L-Leucyl-tRNA(Leu) + 0.373455 L-Lysine-tRNA (Lys) + 0.0884883 L-Methionyl-tRNA (Met) + 0.11983 L-Phenylalanyl-tRNA(Phe) + 0.137718 L-Prolyl-tRNA(Pro) + 0.303266 L-Seryl-tRNA(Ser) + 0.266496 L-Threonyl-tRNA(Thr) + 0.0167442 L-Tryptophanyl-tRNA(Trp) + 0.0821225 L-Tyrosyl-tRNA(Tyr) + 0.211314 UTP + 0.331687 L-Valyl-tRNA(Val) -> 0.692949 Diphosphate + 0.501149 tRNA(Ala) + 0.10969 tRNA(Arg) + 0.237151 tRNA(Asn) + 0.215942 tRNA(Asp) + 0.0225456 tRNA(Cys) + 0.286069 tRNA (Glu) + 0.524201 tRNA(Gly) + 0.0462917 tRNA(His) + 0.349182 tRNA(Ile) + 0.33252 tRNA(Leu) + 0.373455 tRNA(Lys) + 0.0884883 tRNA(Met) + 0.11983 tRNA(Phe) + 0.137718 tRNA(Pro) + 0.303266 tRNA(Ser) + 0.266496 tRNA(Thr) + 0.0167442 tRNA(Trp) + 0.0821225 tRNA(Tyr) + 0.331687 tRNA(Val) in the cytosol. Biomass objective function, no gene assigned.